# One carbon pool by folate - Aquimarina sp. AD1
KEGG pathway aqa00670
Organism: Aquimarina sp. AD1 (Prokaryotes > Bacteria > Bacteroidota > Aquimarina)
Derived from the reference map by orthology, which does not show that the pathway is active here.
Class: Metabolism > Metabolism of cofactors and vitamins

Methionine degradation (module M00035, complete in this genome)
Step 1: L-Methionine => S-Adenosyl-L-methionine. Orthophosphate + Diphosphate + S-Adenosyl-L-methionine <=> ATP + L-Methionine + H2O (R00177, EC 2.5.1.6). Catalysed by S-adenosylmethionine synthetase: D1815_20545.
Step 2: S-Adenosyl-L-methionine => S-Adenosyl-L-homocysteine. S-Adenosyl-L-methionine + DNA cytosine <=> S-Adenosyl-L-homocysteine + 5-Methylcytosine in DNA (R04858, EC 2.1.1.37). Catalysed by DNA (cytosine-5)-methyltransferase 1: D1815_05315.
Step 3: S-Adenosyl-L-homocysteine => L-Homocysteine. S-Adenosyl-L-homocysteine + H2O <=> Adenosine + L-Homocysteine (R00192, EC 3.13.2.1). Catalysed by adenosylhomocysteinase: D1815_15050.
Step 4: L-Serine + L-Homocysteine => L-Cystathionine. L-Serine + L-Homocysteine <=> L-Cystathionine + H2O (R01290, EC 4.2.1.22). Catalysed by cystathionine beta-synthase: D1815_03630, D1815_22525.

C1-unit interconversion, prokaryotes (module M00140, partly present)
Step 1: Tetrahydrofolate <=> 5,10-Methylenetetrahydrofolate. 5,10-Methylenetetrahydrofolate + Glycine + H2O <=> Tetrahydrofolate + L-Serine (R00945, EC 2.1.2.1). Catalysed by glycine hydroxymethyltransferase: D1815_03330.
Step 2: 5,10-Methylenetetrahydrofolate <=> 5,10-Methenyltetrahydrofolate. 5,10-Methylenetetrahydrofolate + NADP+ <=> 5,10-Methenyltetrahydrofolate + NADPH (R01220, EC 1.5.1.5). Catalysed by methylenetetrahydrofolate dehydrogenase (NADP+) / methenyltetrahydrofolate cyclohydrolase: D1815_11540.
Step 3: 5,10-Methenyltetrahydrofolate <=> 10-Formyltetrahydrofolate. 5,10-Methenyltetrahydrofolate + H2O <=> 10-Formyltetrahydrofolate + H+ (R01655, EC 3.5.4.9). Catalysed by methylenetetrahydrofolate dehydrogenase (NADP+) / methenyltetrahydrofolate cyclohydrolase: D1815_11540.
Step 4: 10-Formyltetrahydrofolate <=> Tetrahydrofolate. Reaction R00943. No gene is listed for this step.

Further reactions
- L-Cystathionine => L-Cysteine. L-Cystathionine + H2O <=> L-Cysteine + Ammonia + 2-Oxobutanoate (R01001, EC 4.4.1.1). Catalysed by cystathionine gamma-lyase: D1815_17775.
- 5-Methyltetrahydrofolate <=> Tetrahydrofolate. 5-Methyltetrahydrofolate + L-Homocysteine <=> Tetrahydrofolate + L-Methionine (R00946, EC 2.1.1.13). Catalysed by 5-methyltetrahydrofolate--homocysteine methyltransferase: D1815_20625, metH (D1815_20630).
- Tetrahydrofolate <=> 5,10-Methylenetetrahydrofolate. [Protein]-S8-aminomethyldihydrolipoyllysine + Tetrahydrofolate <=> Dihydrolipoylprotein + 5,10-Methylenetetrahydrofolate + Ammonia (R04125, EC 2.1.2.10). Catalysed by glycine cleavage system T protein (aminomethyltransferase): gcvT (D1815_06425).
- 5,10-Methylenetetrahydrofolate <=> Dihydrofolate. dUMP + 5,10-Methylenetetrahydrofolate <=> Dihydrofolate + dTMP (R02101, EC 2.1.1.45). Catalysed by thymidylate synthase: D1815_20245.
- Dihydrofolate <=> Tetrahydrofolate. Tetrahydrofolate + NAD+ <=> Dihydrofolate + NADH + H+ (R00936, EC 1.5.1.3). Catalysed by dihydrofolate reductase: D1815_20285.
- Dihydrofolate <=> Tetrahydrofolate. Tetrahydrofolate + NADP+ <=> Dihydrofolate + NADPH + H+ (R00939, EC 1.5.1.3). Catalysed by dihydrofolate reductase: D1815_20285.
- 5,10-Methylenetetrahydrofolate => 5-Methyltetrahydrofolate. 5-Methyltetrahydrofolate + NAD+ <=> 5,10-Methylenetetrahydrofolate + NADH + H+ (R07168, EC 1.5.1.54). Catalysed by methylenetetrahydrofolate reductase (NADH): metF (D1815_20635).
- 5,10-Methenyltetrahydrofolate => Folinic acid. Folinic acid <=> 5,10-Methenyltetrahydrofolate + H2O (R02300, EC 2.1.2.10). Catalysed by glycine cleavage system T protein (aminomethyltransferase): gcvT.
- Folinic acid => 5,10-Methenyltetrahydrofolate. ATP + Folinic acid + H+ <=> ADP + Orthophosphate + 5,10-Methenyltetrahydrofolate (R02301, EC 6.3.3.2). Catalysed by 5-formyltetrahydrofolate cyclo-ligase: D1815_15470.
- 5,10-Methenyltetrahydrofolate => Tetrahydrofolate. 5'-Phosphoribosylglycinamide + 5,10-Methenyltetrahydrofolate + H2O <=> 5'-Phosphoribosyl-N-formylglycinamide + Tetrahydrofolate (R04326, EC 2.1.2.2). Catalysed by phosphoribosylglycinamide formyltransferase 1: D1815_16250.
- 10-Formyltetrahydrofolate => Tetrahydrofolate. 10-Formyltetrahydrofolate + H2O <=> Formate + Tetrahydrofolate (R00944, EC 3.5.1.10). Catalysed by formyltetrahydrofolate deformylase: purU (D1815_10715).
- 10-Formyltetrahydrofolate <=> Tetrahydrofolate. 10-Formyltetrahydrofolate + 5'-Phosphoribosylglycinamide <=> Tetrahydrofolate + 5'-Phosphoribosyl-N-formylglycinamide (R04325, EC 2.1.2.2). Catalysed by phosphoribosylglycinamide formyltransferase 1: D1815_16250.
- 10-Formyltetrahydrofolate <=> Tetrahydrofolate. 10-Formyltetrahydrofolate + 1-(5'-Phosphoribosyl)-5-amino-4-imidazolecarboxamide <=> Tetrahydrofolate + 1-(5'-Phosphoribosyl)-5-formamido-4-imidazolecarboxamide (R04560, EC 2.1.2.3). Catalysed by phosphoribosylaminoimidazolecarboxamide formyltransferase / IMP cyclohydrolase: purH (D1815_19005).
- Folate => Tetrahydrofolate. Tetrahydrofolate + 2 NAD+ <=> Folate + 2 NADH + 2 H+ (R00937, EC 1.5.1.3). Catalysed by dihydrofolate reductase: D1815_20285.
- Folate => Tetrahydrofolate. Tetrahydrofolate + 2 NADP+ <=> Folate + 2 NADPH + 2 H+ (R00940, EC 1.5.1.3). Catalysed by dihydrofolate reductase: D1815_20285.
- Folate <=> Dihydrofolate. Dihydrofolate + NAD+ <=> Folate + NADH + H+ (R02235, EC 1.5.1.3). Catalysed by dihydrofolate reductase: D1815_20285.
- Folate <=> Dihydrofolate. Dihydrofolate + NADP+ <=> Folate + NADPH + H+ (R02236, EC 1.5.1.3). Catalysed by dihydrofolate reductase: D1815_20285.

Other genes on the map
- gcvP (D1815_12155): glycine dehydrogenase (aminomethyl-transferring) [K00281; EC 1.4.4.2]
- lpdA (D1815_03395): dihydrolipoyl dehydrogenase [K00382; EC 1.8.1.4]
- lpdA (D1815_06120): dihydrolipoyl dehydrogenase [K00382; EC 1.8.1.4]
- gcvH (D1815_19460): glycine cleavage system protein GcvH [K02437]

Modules complete in this genome
- Methionine degradation (M00035)
- Cysteine biosynthesis, homocysteine + serine => cysteine (M00338)
- Glycine cleavage system (M00621)
